2-methylcitrate cycle II in an organism or community that the file does not name
Subsystem of GCA_002222615.2 (dienerlab/2026_strain_course), a genome-scale metabolic model of an organism or community that the file does not name. It holds 4 reactions and 2 genes.

1. Propanoate:CoA ligase (AMP-forming), EC 6.2.1.17
   ATP + CoA + Propionate → H+ + AMP + PPi + Propionyl-CoA  (cytosol)
   Genes: CP022412_2_1114

2. ATP:propanoate adenylyltransferase, EC 6.2.1.17
   ATP + Propionate → PPi + Propionyladenylate  (cytosol)
   Genes: CP022412_2_1114

3. Propionyladenylate:CoA propionyltransferase, EC 6.2.1.17
   CoA + Propionyladenylate → H+ + AMP + Propionyl-CoA  (cytosol)
   Genes: CP022412_2_1114

4. (2S,3R)-3-Hydroxybutane-1,2,3-tricarboxylate hydro-lyase, EC 4.2.1.99
   Methylisocitrate ⇌ H2O + cis-2-Methylaconitate  (cytosol)
   Genes: CP022412_2_3577